S48_minglc_871_04-11-2021 (andreas-wagner-uzh/community-assembly-2022): Flavonoid biosynthesis
Organism: an organism or community that the file does not name
3 reactions.
The model file names no subsystems; reactions are grouped by the subsystem or pathway that their identifiers have in BiGG, VMH, KEGG or MetaCyc, so a group may be only a fragment of its pathway.

1. malonyl-CoA:caffeoyl-CoA malonyltransferase (cyclizing)
   3 Malonyl-CoA + Caffeoyl-CoA -> 4 CoA + 3 CO2 + Eriodictyol chalcone  (cytosol)

2. leucocyanidin,2-oxoglutarate:oxygen oxidoreductase
   O2 + 2-Oxoglutarate + cis-3,4-Leucopelargonidin -> H2O + CO2 + Succinate + Aromadendrin  (cytosol)

3. cis-3,4-leucopelargonidin:NADP+ 4-oxidoreductase
   NADPH + H+ + Aromadendrin -> NADP + cis-3,4-Leucopelargonidin  (cytosol)